Organism: Kluyvera ascorbata ATCC 33433
Category: Metabolic
Propagated by homology from PW000825

Summary:
D-allose can be used as source of carbon for E.coli. D-allose is imported into E.coli by D-allose ABC transporter without phosphorylation. Allose-6-phosphate isomerase and allulose-6-phosphate 3-epimerase catalyze the remaining reactions resulting in D-allulose 6 phosphate and Beta-D-fructofuranose 6-phosphate respectively. Once Beta D fructofuranose 6-phosphate is synthesized, it can be used in the glycolysis and pyruvatedehydrogenase pathway.

Pathway: D-Allulose Degradation (PW418807)